Mismatch repair - Sphingomonas sp. So64.6b
KEGG pathway spso03430
Organism: Sphingomonas sp. So64.6b (Prokaryotes > Bacteria > Alphaproteobacteria > Sphingomonas)
Derived from the reference map by orthology, which does not show that the pathway is active here.
Only part of this genome's gene assignments is listed here.
Class: Genetic Information Processing > Replication and repair

Genes
ligA (G4G27_00430): DNA ligase (NAD+) [K01972; EC 6.5.1.2]
dnaE (G4G27_07505): DNA polymerase III subunit alpha [K02337; EC 2.7.7.7]
dnaQ (G4G27_19070): DNA polymerase III subunit epsilon [K02342; EC 2.7.7.7]
ssb (G4G27_18690): single-strand DNA-binding protein [K03111]
mutS (G4G27_00860): DNA mismatch repair protein MutS [K03555]
mutL (G4G27_07325): DNA mismatch repair protein MutL [K03572]
recJ (G4G27_10375): single-stranded-DNA-specific exonuclease [K07462; EC 3.1.-.-]
